Glyoxylate and dicarboxylate metabolism in Gardnerella vaginalis
Subsystem of 2702.441 (emmamglass/bacterialvaginosis_interactions), a genome-scale metabolic model of Gardnerella vaginalis. It holds 3 reactions and 4 genes.
The model file names no subsystems; reactions are grouped by the subsystem or pathway that their identifiers have in BiGG, VMH, KEGG or MetaCyc, so a group may be only a fragment of its pathway.
Gene identifiers with a prefix, such as gvh:HMPREF9231_0868, appear to be sequence matches in KEGG and can belong to other species.

1. 1,2-Ethanediol:Nad+ Oxidoreductase, EC 1.1.1.77
   1,2-Ethanediol + NAD <-> NADH + H+ + Glycolaldehyde  (cytosol)
   Genes: gvh:HMPREF9231_0868

2. Phosphoglycolate Phosphatase, Glyoxysomal, EC 3.1.3.18
   2-Phosphoglycolate + H2O -> Glycolate + Phosphate  (cytosol)
   Genes: cgy:CGLY_10085 or gvh:HMPREF9231_0751

3. Formyltetrahydrofolate Hydrolase, EC 3.5.1.10
   H2O + 10-Formyltetrahydrofolate <-> Formate + H+ + Tetrahydrofolate  (cytosol)
   Genes: hae:halTADL_3051